Cardiolipin Biosynthesis CL(15:0/15:1(11Z)/18:1(11Z)/18:1(9Z)) (PW011576)

Organism: Saccharomyces cerevisiae S288C
Source: YMDB

Reactions of these enzymes among the pathway's metabolites
1. PA(15:0/15:1(11Z)) + Hydrogen Ion + Cytidine triphosphate => Pyrophosphate + CDP-DG(15:0/15:1(11Z)); enzyme: Phosphatidate cytidylyltransferase (CDS1), Phosphatidate cytidylyltransferase, mitochondrial (TAM41)
2. CDP-DG(15:0/15:1(11Z)) + Glycerol 3-phosphate => PGP(15:0/15:1(11Z)) + Hydrogen Ion + Cytidine monophosphate; enzyme: CDP-diacylglycerol--glycerol-3-phosphate 3-phosphatidyltransferase (PGS1)
3. PGP(15:0/15:1(11Z)) + Water => Phosphate + PG(15:0/15:1(11Z)); enzyme: Phosphatidylglycerophosphatase GEP4, mitochondrial (GEP4)
4. PG(15:0/15:1(11Z)) + CDP-DG(18:1(11Z)/18:1(9Z)) => Cytidine monophosphate + Hydrogen Ion + CL(15:0/15:1(11Z)/18:1(11Z)/18:1(9Z)); enzyme: Cardiolipin synthase (CRD1)
5. CL(15:0/15:1(11Z)/18:1(11Z)/18:1(9Z)) => 1-MLCL(0:0/16:0/16:0/16:0); enzyme: Cld1p (N1P9W4)
6. 2-MLCL(16:0/16:0/16:0/0:0) => CL(15:0/15:1(11Z)/18:1(11Z)/18:1(9Z)); enzyme: Taz1p (N1NWI7)

Proteins
Probable 1-acyl-sn-glycerol-3-phosphate acyltransferase (SLC1, YDL052C, P33333); Glycerol-3-phosphate O-acyltransferase 1 (GPT1, YBL011W, P32784); Glycerol-3-phosphate O-acyltransferase 2 (GPT2, YKR067W, P36148); Lysophospholipid acyltransferase (ALE1, YOR175C, Q08548); CDP-diacylglycerol--glycerol-3-phosphate 3-phosphatidyltransferase (PGS1, YCL004W, P25578); Phosphatidate cytidylyltransferase (CDS1, YBR029C, P38221); Cardiolipin synthase (CRD1, YDL142C, Q07560); Lipase 5 (TGL5, YOR081C, Q12043); Lipase 4 (TGL4, YKR089C, P36165); Phosphatidylglycerophosphatase GEP4, mitochondrial (GEP4, YHR100C, P38812); Taz1p (N1NWI7); Cld1p (N1P9W4); Mitochondrial distribution and morphology protein 35 (MDM35, YKL053C-A, O60200); Mitochondrial distribution and morphology protein 10 (MDM10, YAL010C, P18409); Maintenance of mitochondrial morphology protein 1 (MMM1, YLL006W, P41800); Mitochondrial distribution and morphology protein 34 (MDM34, YGL219C, P53083); Phosphatidate cytidylyltransferase, mitochondrial (TAM41, YGR046W, P53230); Protein UPS1, mitochondrial (UPS1, YLR193C, Q05776); Lysophosphatidic acid:oleoyl-CoA acyltransferase 1 (LOA1, YPR139C, Q06508); Mitochondrial distribution and morphology protein 12 (MDM12, YOL009C, Q92328)

Metabolites
Coenzyme A; Glycerol 3-phosphate; Pyrophosphate; LPA(16:0/0:0); Cytidine triphosphate; Palmityl-CoA; Dihydroxyacetone phosphate; Cytidine monophosphate; NADPH; NADP; hexadec-2-enoyl-CoA; palmitoyl-CoA; hydron; water; phosphate; PA(16:0/16:1(9Z)); CL(15:0/15:1(11Z)/18:1(11Z)/18:1(9Z)); 1-MLCL(0:0/16:0/16:0/16:0); 2-MLCL(16:0/16:0/16:0/0:0); CDP-DG(15:0/15:1(11Z)); CDP-DG(18:1(11Z)/18:1(9Z)); PA(15:0/15:1(11Z)); PGP(15:0/15:1(11Z)); PG(15:0/15:1(11Z)); Glycerone phosphate